One subsystem of Lactobacillus manihotivorans DSM 13343 = JCM 12514 (Tjmoutinho/Lactobacillus), a genome-scale metabolic model of Lacticaseibacillus manihotivorans DSM 13343 = JCM 12514: 4 reactions and 6 genes.
The model file names no subsystems; reactions are grouped by the subsystem or pathway that their identifiers have in BiGG, VMH, KEGG or MetaCyc, so a group may be only a fragment of its pathway.

reaction | equation | compartment | EC | gene rule | PMID
(R)-Glycerate:NAD+ oxidoreductase | NAD + Glycerate ⇌ NADH + H+ + Tartronate semialdehyde | cytosol | 1.1.1.60 | (1423769_._3_._peg_._1851 or 1423769_._3_._peg_._1852 or 1423769_._3_._peg_._2799) or (1423769_._3_._peg_._1851 or 1423769_._3_._peg_._1852 or 1423769_._3_._peg_._2799) | -
(R)-Glycerate:NADP+ oxidoreductase | NADP + Glycerate ⇌ NADPH + H+ + Tartronate semialdehyde | cytosol | 1.1.1.60 | (1423769_._3_._peg_._1851 or 1423769_._3_._peg_._1852 or 1423769_._3_._peg_._2799) or (1423769_._3_._peg_._1851 or 1423769_._3_._peg_._1852 or 1423769_._3_._peg_._2799) | -
glycine synthase | NAD + Glycine + Tetrahydrofolate ⇌ NADH + CO2 + NH3 + 5-10-Methylenetetrahydrofolate | cytosol | 1.4.4.2, 1.8.1.4, 2.1.2.10 | 1423769_._3_._peg_._1211 | -
hydroxypyruvate carboxy-lyase (glycolaldehyde-forming) | H+ + Hydroxypyruvate ⇌ CO2 + Glycolaldehyde | cytosol | 4.1.1.40 | 1423769_._3_._peg_._3306 or 1423769_._3_._peg_._3307 | -

Genes: 1423769_._3_._peg_._1851, 1423769_._3_._peg_._1852, 1423769_._3_._peg_._2799, 1423769_._3_._peg_._1211, 1423769_._3_._peg_._3306, 1423769_._3_._peg_._3307

Subsystem: Glyoxylate and dicarboxylate metabolism